De Novo Triacylglycerol Biosynthesis TG(20:3(8Z,11Z,14Z)/20:3(5Z,8Z,11Z)/22:6(4Z,7Z,10Z,13Z,16Z,19Z)) (SMP0035119, PW036021)

Organism: Homo sapiens
Category: Metabolite Pathway / Metabolic

Summary
A triglyceride (TG, triacylglycerol, TAG, or triacylglyceride) is an ester derived from glycerol and three fatty acids. Triglycerides are the main constituents of body fat in humans and other animals, as well as vegetable fat. They are also present in the blood to enable the bidirectional transference of adipose fat and blood glucose from the liver, and are a major component of human skin oils. (Wikipedia) De novo biosynthesis of triglycerides is also known as the phosphatidic acid pathway, and it is mainly associated with the liver and adipose tissue. All membrane-localized enzymes are coloured dark green in the image. First, dihydroxyacetone phosphate (or glycerone phosphate) from glycolysis is used by the cytosolic enzyme glycerol-3-phosphate dehydrogenase [NAD(+)] to synthesize sn-glycerol 3-phosphate. Second, the mitochondrial outer membrane enzyme glycerol-3-phosphate acyltransferase esterifies an acyl-group to the sn-1 position of sn-glycerol 3-phosphate to form 1-acyl-sn-glycerol 3-phosphate (lysophosphatidic acid or LPA). The next three steps are localized to the endoplasmic reticulum membrane. The enzyme 1-acyl-sn-glycerol-3-phosphate acyltransferase converts LPA into phosphatidic acid (1,2-diacyl-sn-glycerol 3-phosphate) by esterifying an acyl-group to the sn-2 position of the glycerol backbone. Next, magnesium-dependent phosphatidate phosphatase catalyzes the conversion of phosphatidic acid into diacylglycerol. Last, the enzyme diacylglycerol O-acyltransferase synthesizes triacylglycerol from diacylglycerol and a fatty acyl-CoA.

Reactions
1. NADH + Dihydroxyacetone phosphate + Hydrogen Ion => NAD + Glycerol 3-phosphate; catalyst: Glycerol-3-phosphate dehydrogenase [NAD(+)], cytoplasmic (GPD1)
2. Dihomo-gamma-Linolenoyl-CoA + Glycerol 3-phosphate => Coenzyme A + LPA(20:3(8Z,11Z,14Z)/0:0); catalyst: Glycerol-3-phosphate acyltransferase 1, mitochondrial (GPAM)
3. Meadoyl-CoA + LPA(20:3(8Z,11Z,14Z)/0:0) => Coenzyme A + PA(20:3(8Z,11Z,14Z)/20:3(5Z,8Z,11Z)); catalyst: 1-acyl-sn-glycerol-3-phosphate acyltransferase alpha (AGPAT1)
4. Water + PA(20:3(8Z,11Z,14Z)/20:3(5Z,8Z,11Z)) => DG(20:3(8Z,11Z,14Z)/20:3(5Z,8Z,11Z)/0:0) + Phosphate; catalyst: Phosphatidate phosphatase LPIN1 (LPIN1)
5. Docosahexaenoyl-CoA + DG(20:3(8Z,11Z,14Z)/20:3(5Z,8Z,11Z)/0:0) => Coenzyme A + TG(20:3(8Z,11Z,14Z)/20:3(5Z,8Z,11Z)/22:6(4Z,7Z,10Z,13Z,16Z,19Z)); catalyst: Diacylglycerol O-acyltransferase 1 (DGAT1)

Linked pathways
Glycolysis via Dihydroxyacetone phosphate

Proteins
Glycerol-3-phosphate acyltransferase 1, mitochondrial (GPAM, Q9HCL2); Glycerol-3-phosphate dehydrogenase [NAD(+)], cytoplasmic (GPD1, P21695); 1-acyl-sn-glycerol-3-phosphate acyltransferase alpha (AGPAT1, Q99943); Diacylglycerol O-acyltransferase 1 (DGAT1, O75907); Phosphatidate phosphatase LPIN1 (LPIN1, Q14693)

Metabolites
Coenzyme A; DG(20:3(8Z,11Z,14Z)/20:3(5Z,8Z,11Z)/0:0); Dihomo-gamma-Linolenoyl-CoA; Dihydroxyacetone phosphate; Docosahexaenoyl-CoA; Glycerol 3-phosphate; Hydrogen Ion; LPA(20:3(8Z,11Z,14Z)/0:0); Meadoyl-CoA; NAD; NADH; PA(20:3(8Z,11Z,14Z)/20:3(5Z,8Z,11Z)); Phosphate; TG(20:3(8Z,11Z,14Z)/20:3(5Z,8Z,11Z)/22:6(4Z,7Z,10Z,13Z,16Z,19Z)); Water

References
PMID 18238778, PMID 21873652, PMID 16214399, PMID 8944226, PMID 24549054, PMID 7772607, PMID 14702039, PMID 17974005